De Novo Triacylglycerol Biosynthesis TG(16:0/22:4(7Z,10Z,13Z,16Z)/20:4(8Z,11Z,14Z,17Z)) (SMP0018066, PW018941)

Organism: Homo sapiens
Category: Metabolite Pathway / Metabolic

Steps:
1. NADH + Dihydroxyacetone phosphate + Hydrogen Ion => NAD + Glycerol 3-phosphate; enzyme: Glycerol-3-phosphate dehydrogenase [NAD(+)], cytoplasmic (GPD1)
2. Palmityl-CoA + Glycerol 3-phosphate => Coenzyme A + LPA(16:0/0:0); enzyme: Glycerol-3-phosphate acyltransferase 1, mitochondrial (GPAM)
3. LPA(16:0/0:0) + Adrenoyl-CoA => Coenzyme A + PA(16:0/22:4(7Z,10Z,13Z,16Z)); enzyme: 1-acyl-sn-glycerol-3-phosphate acyltransferase alpha (AGPAT1)
4. PA(16:0/22:4(7Z,10Z,13Z,16Z)) + Water => DG(16:0/22:4(7Z,10Z,13Z,16Z)/0:0) + Phosphate; enzyme: Phosphatidate phosphatase LPIN1 (LPIN1)
5. DG(16:0/22:4(7Z,10Z,13Z,16Z)/0:0) + Eicosatetraenoyl-CoA => TG(16:0/22:4(7Z,10Z,13Z,16Z)/20:4(8Z,11Z,14Z,17Z)) + Coenzyme A; enzyme: Diacylglycerol O-acyltransferase 1 (DGAT1)

Linked pathways:
Glycolysis via Dihydroxyacetone phosphate

Proteins:
Glycerol-3-phosphate acyltransferase 1, mitochondrial (GPAM, Q9HCL2); Glycerol-3-phosphate dehydrogenase [NAD(+)], cytoplasmic (GPD1, P21695); 1-acyl-sn-glycerol-3-phosphate acyltransferase alpha (AGPAT1, Q99943); Diacylglycerol O-acyltransferase 1 (DGAT1, O75907); Phosphatidate phosphatase LPIN1 (LPIN1, Q14693)

Metabolites:
Adrenoyl-CoA; Coenzyme A; DG(16:0/22:4(7Z,10Z,13Z,16Z)/0:0); Dihydroxyacetone phosphate; Eicosatetraenoyl-CoA; Glycerol 3-phosphate; Hydrogen Ion; LPA(16:0/0:0); NAD; NADH; PA(16:0/22:4(7Z,10Z,13Z,16Z)); Palmityl-CoA; Phosphate; TG(16:0/22:4(7Z,10Z,13Z,16Z)/20:4(8Z,11Z,14Z,17Z)); Water

Description:
A triglyceride (TG, triacylglycerol, TAG, or triacylglyceride) is an ester derived from glycerol and three fatty acids. Triglycerides are the main constituents of body fat in humans and other animals, as well as vegetable fat. They are also present in the blood to enable the bidirectional transference of adipose fat and blood glucose from the liver, and are a major component of human skin oils. (Wikipedia) De novo biosynthesis of triglycerides is also known as the phosphatidic acid pathway, and it is mainly associated with the liver and adipose tissue. All membrane-localized enzymes are coloured dark green in the image. First, dihydroxyacetone phosphate (or glycerone phosphate) from glycolysis is used by the cytosolic enzyme glycerol-3-phosphate dehydrogenase [NAD(+)] to synthesize sn-glycerol 3-phosphate. Second, the mitochondrial outer membrane enzyme glycerol-3-phosphate acyltransferase esterifies an acyl-group to the sn-1 position of sn-glycerol 3-phosphate to form 1-acyl-sn-glycerol 3-phosphate (lysophosphatidic acid or LPA). The next three steps are localized to the endoplasmic reticulum membrane. The enzyme 1-acyl-sn-glycerol-3-phosphate acyltransferase converts LPA into phosphatidic acid (1,2-diacyl-sn-glycerol 3-phosphate) by esterifying an acyl-group to the sn-2 position of the glycerol backbone. Next, magnesium-dependent phosphatidate phosphatase catalyzes the conversion of phosphatidic acid into diacylglycerol. Last, the enzyme diacylglycerol O-acyltransferase synthesizes triacylglycerol from diacylglycerol and a fatty acyl-CoA.

References:
PMID 18238778, PMID 21873652, PMID 16214399, PMID 8944226, PMID 24549054, PMID 7772607, PMID 14702039, PMID 17974005